ethylene glycol biosynthesis (engineered) in an organism or community that the file does not name
Subsystem of GCA_025147485.1 (dienerlab/2026_strain_course), a genome-scale metabolic model of an organism or community that the file does not name. It holds 5 reactions and 3 genes.

reaction | equation | compartment | EC | gene rule | PMID
rxn00536_c0: Ethanol:NADP+ oxidoreductase | NADP + Ethanol ⇌ H+ + NADPH + Acetaldehyde | cytosol | 1.1.1.2 | CP102263_1_2161 or CP102263_1_427 or CP102263_1_448 | -
rxn00765_c0: Glycerol:NADP+ oxidoreductase | NADP + Glycerol ⇌ H+ + NADPH + D-Glyceraldehyde | cytosol | 1.1.1.21 | CP102263_1_2161 or CP102263_1_427 or CP102263_1_448 | -
rxn01609_c0: (R)-Mevalonate:NADP+ oxidoreductase | NADPH + Mevaldate → NADP + Mevalonic acid | cytosol | 1.1.1.2 | CP102263_1_2161 or CP102263_1_427 or CP102263_1_448 | -
rxn01939_c0: indole-3-ethanol:NADP+ oxidoreductase | NADP + Tryptophol ⇌ H+ + NADPH + Indoleacetaldehyde | cytosol | 1.1.1.2 | CP102263_1_2161 or CP102263_1_427 or CP102263_1_448 | -
rxn03546_c0: 6-Hydroxyhexanoate:NADP+ oxidoreductase | NADP + 6-Hydroxyhexanoate ⇌ H+ + NADPH + 6-Oxohexanoate | cytosol | 1.1.1.2 | CP102263_1_2161 or CP102263_1_427 or CP102263_1_448 | -